De Novo Triacylglycerol Biosynthesis TG(16:0/18:3(9Z,12Z,15Z)/20:4(5Z,8Z,11Z,14Z)) (SMP0085820, PW086839)

Organism: Caenorhabditis elegans
Category: Metabolic

Summary
A triglyceride (TG, triacylglycerol, TAG, or triacylglyceride) is an ester derived from glycerol and three fatty acids. Triglycerides are the main constituents of body fat in humans and other animals, as well as vegetable fat (Wikipedia). De novo biosynthesis of triglycerides is also known as the phosphatidic acid pathway. All membrane-localized enzymes are coloured dark green in the image. First, dihydroxyacetone phosphate (or glycerone phosphate) from glycolysis is used by the cytoplasmic enzyme glycerol-3-phosphate dehydrogenase [NAD(+)] to synthesize sn-glycerol 3-phosphate. Second, the mitochondrial outer membrane enzyme glycerol-3-phosphate acyltransferase esterifies an acyl-group to the sn-1 position of sn-glycerol 3-phosphate to form 1-acyl-sn-glycerol 3-phosphate (lysophosphatidic acid or LPA). The next three steps are localized to the endoplasmic reticulum membrane. The enzyme 1-acyl-sn-glycerol-3-phosphate acyltransferase converts LPA into phosphatidic acid (1,2-diacyl-sn-glycerol 3-phosphate) by esterifying an acyl-group to the sn-2 position of the glycerol backbone. Next, phosphatidate phosphatase catalyzes the conversion of phosphatidic acid into diacylglycerol. Last, the enzyme diacylglycerol O-acyltransferase synthesizes triacylglycerol from diacylglycerol and a fatty acyl-CoA.

Reactions
1. NADH + Dihydroxyacetone phosphate + Hydrogen Ion => NAD + Glycerol 3-phosphate; catalyst: Glycerol-3-phosphate dehydrogenase [NAD(+)], cytoplasmic (gpdh-2)
2. Palmityl-CoA + Glycerol 3-phosphate => Coenzyme A + LPA(16:0/0:0); catalyst: Probable glycerol-3-phosphate acyltransferase, mitochondrial (acl-6)
3. Transport: LPA(16:0/0:0) [Mitochondrial Outer Membrane] => LPA(16:0/0:0) [Endoplasmic Reticulum Membrane]
4. alpha-Linolenoyl-CoA + LPA(16:0/0:0) => Coenzyme A + PA(16:0/18:3(9Z,12Z,15Z)); catalyst: Putative 1-acyl-sn-glycerol-3-phosphate acyltransferase acl-1 (acl-1)
5. Water + PA(16:0/18:3(9Z,12Z,15Z)) => DG(16:0/18:3(9Z,12Z,15Z)/0:0) + Phosphate; catalyst: LiPIN (Mammalian lipodystrophy associated) homolog (lpin-1)
6. DG(16:0/18:3(9Z,12Z,15Z)/0:0) + Arachidonyl-CoA => Coenzyme A + TG(16:0/18:3(9Z,12Z,15Z)/20:4(5Z,8Z,11Z,14Z)); catalyst: O-acyltransferase (mboa-2)

Linked pathways
Glycolysis via Dihydroxyacetone phosphate

Proteins
Probable glycerol-3-phosphate dehydrogenase 2 (gpdh-2, P34517); O-acyltransferase (mboa-2, Q9NCE1); LiPIN (Mammalian lipodystrophy associated) homolog (lpin-1, Q9XXT5); Putative 1-acyl-sn-glycerol-3-phosphate acyltransferase acl-1 (acl-1, Q93841); Probable glycerol-3-phosphate acyltransferase, mitochondrial (acl-6, Q22949)

Metabolites
Arachidonyl-CoA; Coenzyme A; DG(16:0/18:3(9Z,12Z,15Z)/0:0); Dihydroxyacetone phosphate; Glycerol 3-phosphate; Hydrogen Ion; LPA(16:0/0:0); NAD; NADH; PA(16:0/18:3(9Z,12Z,15Z)); Palmityl-CoA; Phosphate; TG(16:0/18:3(9Z,12Z,15Z)/20:4(5Z,8Z,11Z,14Z)); Water; alpha-Linolenoyl-CoA